One subsystem of AGORA2 Bacillus cereus HuB13 1, a genome-scale metabolic model of Bacillus cereus HuB13 1, version 2.01: 29 reactions and 41 genes.

1. 4-amino-4-deoxychorismate synthase, EC 2.6.1.85
   chorismate + L-glutamine -> 4-amino-4-deoxychorismate + L-glutamate  (cytosol)
   Genes: 1053208.3.59_22.peg or 1053208.3.60_21.peg

2. 4-aminobenzoate synthase, EC 4.1.3.38
   4-amino-4-deoxychorismate -> 4-Aminobenzoate + proton + Pyruvate  (cytosol)
   Genes: 1053208.3.61.peg

3. dihydropteroate synthase, EC 2.5.1.15
   2-Amino-4-hydroxy-6-hydroxymethyl-7,8-dihydropteridine + 4-Aminobenzoate -> Dihydropteroate + Water  (cytosol)
   Genes: (IGG_RS11045 or WP_002101619.1) or WP_000664624.1

4. dihydrofolate synthase, EC 6.3.2.12
   ATP + Dihydropteroate + L-glutamate -> ADP + 7,8-Dihydrofolate + proton + hydrogenphosphate  (cytosol)
   Genes: 1053208.3.5523_11_19.peg

5. dihydrofolate reductase, EC 1.5.1.3
   7,8-Dihydrofolate + Nicotinamide adenine dinucleotide phosphate <-> Folate + Nicotinamide adenine dinucleotide phosphate - reduced  (cytosol)
   Genes: IGG_RS11365 or WP_000637207.1 or IGG_RS01565

6. Dihydrofolate Reductase, EC 1.5.1.3
   7,8-Dihydrofolate + proton + Nicotinamide adenine dinucleotide phosphate - reduced <-> Nicotinamide adenine dinucleotide phosphate + 5,6,7,8-Tetrahydrofolate  (cytosol)
   Genes: 1053208.3.2626_12.peg or 1053208.3.62_16.peg or 1053208.3.728_12.peg

7. 5-Formyltetrahydrofolate:L-glutamate N-formiminotransferase
   5-formyltetrahydrofolate(2-) + L-glutamate <-> proton + N-Formyl-L-glutamate + 5,6,7,8-Tetrahydrofolate  (cytosol)
   Genes: IGG_RS22810 or WP_000598804.1

8. TetrahydrofolateL-glutamate gamma-ligase (ADP-forming), EC 6.3.2.17
   ATP + L-glutamate + 5,6,7,8-Tetrahydrofolate -> ADP + proton + hydrogenphosphate + Tetrahydrofolyl-[Glu](2)  (cytosol)
   Genes: 1053208.3.5523_11_19.peg

9. Formate-Tetrahydrofolate Ligase, EC 6.3.2.17
   ATP + Formate + 5,6,7,8-Tetrahydrofolate -> 10-Formyltetrahydrofolate + ADP + hydrogenphosphate  (cytosol)
   Genes: IGG_RS10505 or WP_002194954.1

10. Folylpolyglutamate Synthetase (10Fthf), EC 6.3.2.17
   10-Formyltetrahydrofolate + ATP + 4 L-glutamate -> 10-formyltetrahydrofolate-[Glu](5) + ADP + 3 Water + proton + hydrogenphosphate  (cytosol)
   Genes: IGG_RS25885 and IGG_RS25885

11. Methenyltetrahydrofolate Cyclohydrolase, EC 3.5.4.9
   Water + 5,10-Methenyltetrahydrofolate <-> 10-Formyltetrahydrofolate + proton  (cytosol)
   Genes: (WP_002194954.1 or IGG_RS10505) or (IGG_RS24485 and IGG_RS24485)

12. Glutamate formiminotransferase (EC 2.1.2.5) @ Glutamate formyltransferase
   5-Formiminotetrahydrofolate + L-glutamate <-> N-Formimidoyl-L-glutamate + proton + 5,6,7,8-Tetrahydrofolate  (cytosol)
   Genes: WP_000598804.1 or IGG_RS22810

13. Glycine Cleavage System, EC 2.1.2.10
   Glycine + Nicotinamide adenine dinucleotide + 5,6,7,8-Tetrahydrofolate -> Carbon dioxide + 5,10-Methylenetetrahydrofolate + Nicotinamide adenine dinucleotide - reduced + Ammonium  (cytosol)
   Genes: WP_000088589.1 or IGG_RS33700

14. methylenetetrahydrofolate reductase NADPH2, EC 1.5.1.20
   5-Methyltetrahydrofolate + Nicotinamide adenine dinucleotide phosphate <-> 2 proton + 5,10-Methylenetetrahydrofolate + Nicotinamide adenine dinucleotide phosphate - reduced  (cytosol)
   Genes: IGG_RS24860

15. Methylenetetrahydrofolate Dehydrogenase (NADP), EC 1.5.1.5
   5,10-Methylenetetrahydrofolate + Nicotinamide adenine dinucleotide phosphate <-> 5,10-Methenyltetrahydrofolate + Nicotinamide adenine dinucleotide phosphate - reduced  (cytosol)
   Genes: IGG_RS24485 and IGG_RS24485

16. aminomethyltransferase
   5-formyltetrahydrofolate(2-) + proton <-> Water + 5,10-Methenyltetrahydrofolate  (cytosol)
   Genes: WP_000088589.1 or IGG_RS33700

17. rxn03005
   N2-Formyl-N1-(5-phospho-D-ribosyl)glycinamide + 2 proton + 5,6,7,8-Tetrahydrofolate <-> N1-(5-Phospho-D-ribosyl)glycinamide + Water + 5,10-Methenyltetrahydrofolate  (cytosol)
   Genes: IGG_RS33700 or WP_000088589.1

18. dihydropteroate synthase, EC 2.5.1.15
   2-Amino-4-hydroxy-6-hydroxymethyl-7,8-dihydropteridine diphosphate + 4-Aminobenzoate -> Dihydropteroate + Diphosphate  (cytosol)
   Genes: 1053208.3.62_16.peg

19. alkaline phosphatase (Dihydroneopterin), EC 3.1.3.1
   7,8-dihydroneopterin 3-triphosphate(4-) + 3 Water -> Dihydroneopterin + 2 proton + 3 hydrogenphosphate  (cytosol)
   Genes: WP_000714912.1 or IGG_RS25325 or WP_000935930.1 or IGG_RS19725 or WP_000880691.1 or WP_000750566.1 or WP_000454752.1 or WP_000435017.1 or WP_000418920.1 or WP_000434873.1

20. dihydroneopterin aldolase, EC 4.1.2.25
   Dihydroneopterin -> 2-Amino-4-hydroxy-6-hydroxymethyl-7,8-dihydropteridine + glycolaldehyde  (cytosol)
   Genes: 1053208.3.63_7.peg

21. 2-amino-4-hydroxy-6-hydroxymethyldihydropteridine diphosphokinase, EC 2.7.6.3
   2-Amino-4-hydroxy-6-hydroxymethyl-7,8-dihydropteridine + ATP -> 2-Amino-4-hydroxy-6-hydroxymethyl-7,8-dihydropteridine diphosphate + AMP + proton  (cytosol)
   Genes: 1053208.3.64.peg

22. Meso-diaminopimelate D-dehydrogenase, EC 1.4.1.16
   meso-2,6-Diaminoheptanedioate + Water + Nicotinamide adenine dinucleotide phosphate <-> proton + L-2-Amino-6-oxopimelate + Nicotinamide adenine dinucleotide phosphate - reduced + Ammonium  (cytosol)
   Genes: 1053208.3.1752.peg

23. Dihydroneopterin triphosphate pyrophosphatase, EC 3.6.1.-
   7,8-dihydroneopterin 3-triphosphate(4-) + Water -> Dihydroneopterin monophosphate + proton + Diphosphate  (cytosol)

24. Dihydroneopterin monophosphate dephosphorylase, EC 3.6.1.-
   Dihydroneopterin monophosphate + Water -> Dihydroneopterin + hydrogenphosphate  (cytosol)

25. 5-Formethyltetrahydrofolate Cyclo-Ligase, EC 6.3.3.2
   5-formyltetrahydrofolate(2-) + ATP -> ADP + 5,10-Methenyltetrahydrofolate + hydrogenphosphate  (cytosol)
   Genes: IGG_RS24915 or WP_000642753.1 or WP_000366590.1

26. GTP 7, 8-8, 9-Dihydrolase, EC 3.5.4.16
   GTP + Water -> Formamidopyrimidine nucleoside triphosphate  (cytosol)
   Genes: IGG_RS07240 or (WP_000504436.1 or IGG_RS19880)

27. Formamidopyrimidine Nucleoside Triphosphate 7, 8-8, 9-Dihydrolase, EC 3.5.4.16
   Formamidopyrimidine nucleoside triphosphate + Water -> 2,5-Diaminopyrimidine nucleoside triphosphate + Formate + proton  (cytosol)
   Genes: IGG_RS07240 or (WP_000504436.1 or IGG_RS19880)

28. GTP 7, 8-8, 9-Dihydrolase, EC 3.5.4.16
   2,5-Diaminopyrimidine nucleoside triphosphate -> 2,5-Diamino-6-(5-triphosphoryl-3,4-trihydroxy-2-oxopentyl)- amino-4-oxopyrimidine  (cytosol)
   Genes: IGG_RS07240 or (WP_000504436.1 or IGG_RS19880)

29. 2-Amino-4-Hydroxy-6- (Erythro-1, 2, 3-Trihydroxypropyl) Dihydropteridine Triphosphate 7, 8-8, 9-Dihydrolase, EC 3.5.4.16
   7,8-dihydroneopterin 3-triphosphate(4-) + Water -> 2,5-Diamino-6-(5-triphosphoryl-3,4-trihydroxy-2-oxopentyl)- amino-4-oxopyrimidine  (cytosol)
   Genes: IGG_RS07240 or (WP_000504436.1 or IGG_RS19880)

Genes: IGG_RS22810, WP_000598804.1, 1053208.3.61.peg, 1053208.3.59_22.peg, 1053208.3.60_21.peg, WP_000714912.1, IGG_RS25325, WP_000935930.1, IGG_RS19725, WP_000880691.1, WP_000750566.1, WP_000454752.1, WP_000435017.1, WP_000418920.1, WP_000434873.1, 1053208.3.1752.peg, IGG_RS11365, WP_000637207.1, IGG_RS01565, 1053208.3.2626_12.peg, 1053208.3.62_16.peg, 1053208.3.728_12.peg, 1053208.3.5523_11_19.peg, 1053208.3.63_7.peg, IGG_RS11045, WP_002101619.1, WP_000664624.1, WP_000088589.1, IGG_RS33700, IGG_RS25885, IGG_RS24915, WP_000642753.1, WP_000366590.1, IGG_RS10505, WP_002194954.1, 1053208.3.64.peg, IGG_RS24860, IGG_RS24485, IGG_RS07240, WP_000504436.1, IGG_RS19880

Subsystem: Folate metabolism